AGORA2 Enterococcus faecium E1293: Drug metabolism
Organism: Enterococcus faecium E1293
4 reactions and 2 genes.

reaction | equation | compartment | EC | gene rule | PMID
CAP_NR: Chloramphenicol Microbiota nitroreduction | Chloramphenicol + H+ + NADPH <=> H2O + NADP+ + Nitrosochloramphenicol | cytosol | - | 1138893.3.2451.peg | -
CZP_NR: Clonazepam Microbiota nitroreduction | Clonazepam + 3 H+ + 3 NADPH <=> 7-Aminoclonazepam + 2 H2O + 3 NADP+ | cytosol | - | 1138893.3.2451.peg | -
DFDCYTDD: Cytidine Deaminase (Gemcitabine) | Gemcitabine + H2O + H+ => 2,2-Difluorodeoxyuridine + Ammonium | cytosol | - | 1138893.3.84.peg | -
NZP_NR: Nitrazepam Microbiota nitroreduction | 3 H+ + 3 NADPH + Nitrazepam, Benzalin, Neozepam <=> 7-Amino Nitrozepam + 2 H2O + 3 NADP+ | cytosol | - | 1138893.3.2451.peg | -